Path2Models BMID000000140340: genome-scale metabolic model of Apple proliferation phytoplasma
Generated automatically from KEGG and MetaCyc with the SuBliMinaL Toolbox for the Path2Models project (PMID 24180668). The file also holds 387 placeholder transport steps without genes, one for each metabolite, which are not listed.

The model has 269 reactions, 717 metabolites and 198 genes. Metabolites by compartment: intracellular 343, extracellular 341, biomass 33.
The model assigns no subsystems; reactions are grouped by the KEGG pathway of their KEGG reaction, so a group may be only a fragment of its pathway. Arrows are two-way because the pipeline did not curate directions.

Subsystems (reactions, genes):
- Reactions with no subsystem: 87, 66
- Pyrimidine metabolism: 40, 36
- Purine metabolism: 33, 29
- Aminoacyl-tRNA biosynthesis: 21, 42
- Glycolysis / Gluconeogenesis: 19, 13
- Pyruvate metabolism: 14, 9
- Methane metabolism: 12, 12
- Glycerophospholipid metabolism: 12, 18
- Citrate cycle (TCA cycle): 11, 5
- Carbon fixation in photosynthetic organisms: 10, 7
- One carbon pool by folate: 10, 6
- Pentose phosphate pathway: 8, 8
- Fructose and mannose metabolism: 6, 6
- Glycine, serine and threonine metabolism: 6, 5
- Folate biosynthesis: 6, 2
- Glyoxylate and dicarboxylate metabolism: 5, 4
- Carbon fixation pathways in prokaryotes: 5, 6
- Valine, leucine and isoleucine degradation: 4, 4
- Glycerolipid metabolism: 4, 7
- Galactose metabolism: 4, 1
- Butanoate metabolism: 4, 4
- Selenocompound metabolism: 3, 3
- Thiamine metabolism: 3, 1
- Glutathione metabolism: 2, 1
- Lipoic acid metabolism: 2, 2
- Nicotinate and nicotinamide metabolism: 2, 2
- Alanine, aspartate and glutamate metabolism: 2, 0
- Pantothenate and CoA biosynthesis: 2, 1
- Inositol phosphate metabolism: 1, 2
- Starch and sucrose metabolism: 1, 2
- Amino sugar and nucleotide sugar metabolism: 1, 2
- Cyanoamino acid metabolism: 1, 2
- Arginine and proline metabolism: 1, 1
- Taurine and hypotaurine metabolism: 1, 2
- Porphyrin and chlorophyll metabolism: 1, 2
- Cysteine and methionine metabolism: 1, 2
- Zeatin biosynthesis: 1, 1
- Terpenoid backbone biosynthesis: 1, 1

Biomass reaction BIOMASS_REACTION: glycine + L-tyrosine zwitterion + L-aspartate(1-) + L-lysinium(1+) + L-threonine zwitterion + L-isoleucine zwitterion + L-leucine zwitterion + L-valine zwitterion + L-argininium(1+) + L-asparagine zwitterion + glutamate(1-) + L-glutamine zwitterion + L-proline + L-histidine zwitterion + L-alanine zwitterion + L-serine + L-cysteine zwitterion + L-methionine zwitterion + L-phenylalanine + L-tryptophan zwitterion + AMP + GMP(3-) + CMP + UMP(2-) + dAMP + dGMP(2-) + dCMP(2-) + dTMP + glycogen + ATP => ADP + phosphate + biomass